AGORA2 Staphylococcus aureus subsp aureus JKD6159: Squalene and cholesterol synthesis
Organism: Staphylococcus aureus subsp aureus JKD6159
5 reactions and 6 genes.

- Coenzyme A + proton + Hydroxymethylglutaryl-CoA ⇌ Acetoacetyl-CoA + Acetyl-CoA + Water in the cytosol. Hydroxymethylglutaryl CoA synthase (EC 2.3.3.10), encoded by SAA6159_RS14330 or SAA6159_RS13260. MetaNetX MNXR100660.
- ATP + (R)-mevalonate → (R)-5-phosphonatomevalonate(3-) + ADP + proton in the cytosol. Mevalonate Kinase (ATP) Cytosol, encoded by SAA6159_RS02885. MetaNetX MNXR3507.
- (R)-5-phosphonatomevalonate(3-) + ATP → (R)-5-Diphosphomevalonate + ADP in the cytosol. Phosphomevalonate Kinase, Cytosol, encoded by SAA6159_RS02895. MetaNetX MNXR69766.
- (R)-5-Diphosphomevalonate + ATP → ADP + Carbon dioxide + Isopentenyl diphosphate + hydrogenphosphate in the cytosol. Diphosphomevalonate Decarboxylase, Cytosol, encoded by SAA6159_RS02890. MetaNetX MNXR68753.
- Isopentenyl diphosphate ⇌ Dimethylallyl diphosphate in the cytosol. Isopentenyl-Diphosphate D-Isomerase (EC 5.3.3.2), encoded by SAA6159_RS12170. Rhea 23287; KEGG R01123; MetaNetX MNXR100796.